One subsystem of EMBL GEMs Desulfovibrio cf magneticus IFRC170, a genome-scale metabolic model of Desulfovibrio cf magneticus IFRC170: 7 reactions and 9 genes.
The model file names no subsystems; reactions are grouped by the subsystem or pathway that their identifiers have in BiGG, VMH, KEGG or MetaCyc, so a group may be only a fragment of its pathway.

- Acetate + ATP <-> Acetyl phosphate + ADP in the cytosol. Acetate kinase (EC 2.7.2.15), encoded by WP_024823344.1.
- Acetyl-CoA + Phosphate <-> Acetyl phosphate + Coenzyme A in the cytosol. Phosphotransacetylase (EC 2.3.1.8), encoded by WP_024825186.1.
- Acetate + ATP + Coenzyme A -> Acetyl-CoA + AMP + Diphosphate in the cytosol. Acetyl-CoA synthetase (EC 6.2.1.1), encoded by WP_024824720.1 or WP_024826929.1.
- Acetaldehyde + Coenzyme A + Nicotinamide adenine dinucleotide <-> Acetyl-CoA + H+ + Nicotinamide adenine dinucleotide - reduced in the cytosol. Acetaldehyde dehydrogenase (acetylating) (EC 1.2.1.10), encoded by WP_024824625.1 and WP_024825144.1.
- H+ + Pyruvate -> Acetaldehyde + CO2 in the cytosol. Pyruvate decarboxylase (EC 4.1.1.1), encoded by WP_024826836.1.
- Acetaldehyde + H+ + Nicotinamide adenine dinucleotide - reduced -> Ethanol + Nicotinamide adenine dinucleotide in the cytosol. Alcohol dehydrogenase  reverse rxn  acetaldehyde   ethanol (EC 1.1.1.71), encoded by WP_024824625.1.
- Ethanol + Nicotinamide adenine dinucleotide <-> Acetaldehyde + H+ + Nicotinamide adenine dinucleotide - reduced in the cytosol. Alcohol dehydrogenase (ethanol) (EC 1.1.1.71), encoded by WP_024823928.1 or WP_024824268.1 or WP_024824625.1.

Genes: WP_024824625.1, WP_024825144.1, WP_024823344.1, WP_024824720.1, WP_024826929.1, WP_024823928.1, WP_024824268.1, WP_024825186.1, WP_024826836.1

Subsystem: Pyruvate metabolism